GCA_006742065.1 (dienerlab/2026_strain_course): PWY-8187
Organism: an organism or community that the file does not name
9 reactions and 4 genes.

- 2-Oxoglutarate + Ornithine <-> L-Glutamate + L-Glutamate5-semialdehyde in the cytosol. L-Ornithine:2-oxo-acid aminotransferase (EC 2.6.1.13), encoded by AP019716_1_2355.
- L-Glutamate5-semialdehyde -> H2O + H+ + 1-Pyrroline-5-carboxylate in the cytosol. L-glutamate 5-semialdehyde dehydratase (spontaneous), no gene assigned.
- 2 H+ + NADH + 1-Pyrroline-5-carboxylate -> NAD + L-Proline in the cytosol. L-Proline:NAD+ 5-oxidoreductase (EC 1.5.1.2), encoded by AP019716_1_3504.
- L-Proline + Ubiquinone-8 -> H+ + 1-Pyrroline-5-carboxylate + Ubiquinol-8 in the cytosol. proline oxidase (EC 1.5.1.2), encoded by AP019716_1_3504.
- 2 H+ + NADPH + 1-Pyrroline-5-carboxylate -> NADP + L-Proline in the cytosol. L-Proline:NADP+ 5-oxidoreductase (EC 1.5.1.2), encoded by AP019716_1_3504.
- 2-Oxoglutarate + Ornithine -> H2O + H+ + L-Glutamate + 3,4-Dihydro-2H-Pyrrole-2-carboxylate in the cytosol. L-ornithine:2-oxoglutarate aminotransferase (EC 2.6.1.13), encoded by AP019716_1_2355.
- Carbamoylphosphate + Ornithine -> Phosphate + H+ + Citrulline in the cytosol. Carbamoyl-phosphate:L-ornithine carbamoyltransferase (EC 2.1.3.3), encoded by AP019716_1_2137 or AP019716_1_2950.
- NAD + trans-4-Hydroxy-L-proline -> 2 H+ + NADH + 3-Hydroxy-L-1-pyrroline-5-carboxylate in the cytosol. trans-4-Hydroxy-L-proline:NAD+ 5-oxidoreductase (EC 1.5.1.2), encoded by AP019716_1_3504.
- NADP + trans-4-Hydroxy-L-proline -> 2 H+ + NADPH + 3-Hydroxy-L-1-pyrroline-5-carboxylate in the cytosol. trans-4-Hydroxy-L-proline:NADP+ 5-oxidoreductase (EC 1.5.1.2), encoded by AP019716_1_3504.